Pathway: Taurine and hypotaurine metabolism - Dickeya fangzhongdai ND14b
KEGG pathway ced00430
Organism: Dickeya fangzhongdai ND14b (Prokaryotes > Bacteria > Enterobacteria > Dickeya)
The steps and any description are KEGG's general ones. This genome's genes are matched to them by orthology.
Class: Metabolism > Metabolism of other amino acids

Phosphate acetyltransferase-acetate kinase pathway, acetyl-CoA => acetate (module M00579, complete in this genome):
1) Acetyl-CoA <=> Acetyl phosphate. Acetyl-CoA + Orthophosphate <=> CoA + Acetyl phosphate (R00230, EC 2.3.1.8). Catalysed by phosphate acetyltransferase: LH89_19725.
2) Acetyl phosphate <=> Acetate. ATP + Acetate <=> ADP + Acetyl phosphate (R00315, EC 2.7.2.1). Catalysed by acetate kinase: LH89_19730.

Further reactions:
  Taurine => 5-L-Glutamyl-taurine. (5-L-Glutamyl)-peptide + Taurine <=> Peptide + 5-L-Glutamyl-taurine (R01687, EC 2.3.2.2). Catalysed by gamma-glutamyltranspeptidase / glutathione hydrolase: LH89_20070.

Compounds on the reference map, across all species:
Pyruvate; Acetyl-CoA; L-Glutamate; 2-Oxoglutarate; Acetate; L-Alanine; Acetaldehyde; Sulfite; L-Cysteine; Acetyl phosphate; Taurine; L-Cysteate; Hypotaurine; Sulfoacetaldehyde; 3-Sulfino-L-alanine; Cysteamine; Taurocyamine; N-Phosphotaurocyamine; Taurocholate; 2-Hydroxyethanesulfonate; 5-L-Glutamyl-taurine; Aminoacetaldehyde; Sulfoacetate; Sulfoacetyl-CoA

Modules complete in this genome:
  Phosphate acetyltransferase-acetate kinase pathway, acetyl-CoA => acetate (M00579)

Related pathways:
  Cysteine and methionine metabolism; Cyanoamino acid metabolism; Glutathione metabolism; Pyruvate metabolism; Sulfur metabolism
